Butanoate metabolism - Bacillus thuringiensis serovar chinensis CT-43
KEGG pathway btc00650
Organism: Bacillus thuringiensis serovar chinensis CT-43 (Prokaryotes > Bacteria > Bacilli > Bacillus)
The steps and any description are KEGG's general ones. This genome's genes are matched to them by orthology.
Class: Metabolism > Carbohydrate metabolism

GABA (gamma-Aminobutyrate) shunt (module M00027, partly present):
1. L-Glutamate => 4-Aminobutanoate. Reaction R00261. No gene is listed for this step.
2. 4-Aminobutanoate <=> Succinate semialdehyde. 4-Aminobutanoate + 2-Oxoglutarate <=> Succinate semialdehyde + L-Glutamate (R01648, EC 2.6.1.19). Catalysed by 4-aminobutyrate aminotransferase / (S)-3-amino-2-methylpropionate transaminase / 5-aminovalerate transaminase: gabT (CT43_CH0300).
3. Succinate semialdehyde => Succinate. Succinate semialdehyde + NAD+ + H2O <=> Succinate + NADH + H+ (R00713, EC 1.2.1.16). Catalysed by succinate-semialdehyde dehydrogenase / glutarate-semialdehyde dehydrogenase: gabD (CT43_CH0302). Alternatively: Succinate semialdehyde + NADP+ + H2O <=> Succinate + NADPH + H+ (R00714, EC 1.2.1.16, 1.2.1.79). Catalysed by succinate-semialdehyde dehydrogenase / glutarate-semialdehyde dehydrogenase: gabD.

Ketone body biosynthesis, acetyl-CoA => acetoacetate/3-hydroxybutyrate/acetone (module M00088, partly present):
1. Acetyl-CoA <=> Acetoacetyl-CoA. 2 Acetyl-CoA <=> CoA + Acetoacetyl-CoA (R00238, EC 2.3.1.9). Catalysed by acetyl-CoA C-acetyltransferase: CT43_CH3573, CT43_CH4029, CT43_CH5384.
2. Acetoacetyl-CoA + Acetyl-CoA => (S)-3-Hydroxy-3-methylglutaryl-CoA. Reaction R01978. No gene is listed for this step.
3. (S)-3-Hydroxy-3-methylglutaryl-CoA => Acetoacetate + Acetyl-CoA. (S)-3-Hydroxy-3-methylglutaryl-CoA <=> Acetyl-CoA + Acetoacetate (R01360, EC 4.1.3.4). Catalysed by hydroxymethylglutaryl-CoA lyase: mvaB (CT43_CH2470).
4. Acetoacetate <=> (R)-3-Hydroxybutanoate. (R)-3-Hydroxybutanoate + NAD+ <=> Acetoacetate + NADH + H+ (R01361, EC 1.1.1.30). Catalysed by 3-hydroxybutyrate dehydrogenase: CT43_CH4036.
5. From the product of step 3: Acetoacetate => Acetone. Reaction R01366. No gene is listed for this step.

Further reactions:
- Acetoacetyl-CoA <=> Acetoacetate. Acetoacetyl-CoA + Acetate <=> Acetoacetate + Acetyl-CoA (R01359, EC 2.8.3.8). Catalysed by acetate CoA/acetoacetate CoA-transferase alpha subunit: atoD (CT43_CH2212); acetate CoA/acetoacetate CoA-transferase beta subunit: CT43_CH2213.
- Succinate <=> Fumarate. Quinone + Succinate <=> Hydroquinone + Fumarate (R02164, EC 1.3.5.1). Catalysed by succinate dehydrogenase flavoprotein subunit: sdhA (CT43_CH4536); succinate dehydrogenase iron-sulfur subunit: sdhB (CT43_CH4535); succinate dehydrogenase cytochrome b subunit: sdhC (CT43_CH4537).
- Pyruvate => Acetyl-CoA. Acetyl-CoA + Formate <=> CoA + Pyruvate (R00212, EC 2.3.1.54). Catalysed by formate C-acetyltransferase: pfl (CT43_CH0432).
- Pyruvate => (S)-2-Acetolactate. (S)-2-Acetolactate + CO2 <=> 2 Pyruvate (R00226, EC 2.2.1.6). Catalysed by acetolactate synthase I/II/III large subunit: alsS (CT43_CH0836), ilvB (CT43_CH1326), ilvB2 (CT43_CH1712); acetolactate synthase I/III small subunit: ilvH (CT43_CH1327), CT43_CH1713.
- (S)-2-Acetolactate => (R)-Acetoin. (S)-2-Acetolactate <=> (R)-Acetoin + CO2 (R02948, EC 4.1.1.5). Catalysed by acetolactate decarboxylase: alsD (CT43_CH0837).
- (R)-Acetoin <=> (R,R)-Butane-2,3-diol. (R,R)-Butane-2,3-diol + NAD+ <=> (R)-Acetoin + NADH + H+ (R02946, EC 1.1.1.4). Catalysed by (R,R)-butanediol dehydrogenase / meso-butanediol dehydrogenase / diacetyl reductase: CT43_CH0598.
- Diacetyl => (R)-Acetoin. (R)-Acetoin + NAD+ <=> Diacetyl + NADH + H+ (R02855, EC 1.1.1.303). Catalysed by (R,R)-butanediol dehydrogenase / meso-butanediol dehydrogenase / diacetyl reductase: CT43_CH0598.
- Pyruvate => Acetyl-CoA. 2 Reduced ferredoxin + Acetyl-CoA + CO2 + 2 H+ <=> 2 Oxidized ferredoxin + Pyruvate + CoA (R01196, EC 1.2.7.11). Catalysed by 2-oxoglutarate/2-oxoacid ferredoxin oxidoreductase subunit alpha: CT43_CH3717; 2-oxoglutarate/2-oxoacid ferredoxin oxidoreductase subunit beta: CT43_CH3716.
- Butanal => Butanoyl-CoA. Butanal + CoA + NAD+ <=> Butanoyl-CoA + NADH + H+ (R01172, EC 1.2.1.10). Catalysed by acetaldehyde dehydrogenase / alcohol dehydrogenase: CT43_CH4388.
- Butanoyl-CoA <=> Butanoylphosphate. Butanoyl-CoA + Orthophosphate <=> CoA + Butanoylphosphate (R01174, EC 2.3.1.19). Catalysed by phosphate butyryltransferase: yqiS (CT43_CH4179).
- Butanoyl-CoA => Crotonoyl-CoA. Butanoyl-CoA + FAD <=> FADH2 + Crotonoyl-CoA (R01175, EC 1.3.8.1). Catalysed by butyryl-CoA dehydrogenase: CT43_CH5381.
- Butanoyl-CoA <=> Butanoic acid. Butanoyl-CoA + Acetate <=> Butanoic acid + Acetyl-CoA (R01179, EC 2.8.3.8). Catalysed by acetate CoA/acetoacetate CoA-transferase alpha subunit: atoD; acetate CoA/acetoacetate CoA-transferase beta subunit: CT43_CH2213.
- Butanoic acid <=> Butanoylphosphate. ATP + Butanoic acid <=> ADP + Butanoylphosphate (R01688, EC 2.7.2.7). Catalysed by butyrate kinase: buk (CT43_CH4177).
- Crotonoyl-CoA <=> (S)-3-Hydroxybutanoyl-CoA. (S)-3-Hydroxybutanoyl-CoA <=> Crotonoyl-CoA + H2O (R03026, EC 4.2.1.150). Catalysed by short-chain-enoyl-CoA hydratase: CT43_CH2471.
- (S)-3-Hydroxybutanoyl-CoA <=> Acetoacetyl-CoA. (S)-3-Hydroxybutanoyl-CoA + NAD+ <=> Acetoacetyl-CoA + NADH + H+ (R01975, EC 1.1.1.35). Catalysed by 3-hydroxyacyl-CoA dehydrogenase: CT43_CH5067.
- (S)-3-Hydroxybutanoyl-CoA <=> Acetoacetyl-CoA. (S)-3-Hydroxybutanoyl-CoA + NADP+ <=> Acetoacetyl-CoA + NADPH + H+ (R01976, EC 1.1.1.157). Catalysed by 3-hydroxybutyryl-CoA dehydrogenase: CT43_CH5383.
- (R)-3-Hydroxybutanoyl-CoA <=> Acetoacetyl-CoA. (R)-3-Hydroxybutanoyl-CoA + NADP+ <=> Acetoacetyl-CoA + NADPH + H+ (R01977, EC 1.1.1.36). Catalysed by acetoacetyl-CoA reductase: phbB (CT43_CH1247).
- (R)-3-Hydroxybutanoyl-CoA <=> Crotonoyl-CoA. (R)-3-Hydroxybutanoyl-CoA <=> Crotonoyl-CoA + H2O (R03027, EC 4.2.1.55). Catalysed by 3-hydroxybutyryl-CoA dehydratase: CT43_CH1243, CT43_CH3193.
- (R)-3-Hydroxybutanoyl-CoA <=> Poly-beta-hydroxybutyrate. n (R)-3-Hydroxybutanoyl-CoA <=> Poly-beta-hydroxybutyrate + n CoA (R04254, EC 2.3.1.304). Catalysed by poly[(R)-3-hydroxyalkanoate] polymerase subunit PhaC: phaC (CT43_CH1248).
- Succinyl-CoA <=> Succinate. Succinyl-CoA + Acetate <=> Acetyl-CoA + Succinate (R10343, EC 2.8.3.18). Catalysed by succinyl-CoA:acetate CoA-transferase: CT43_CH1724.
- meso-2,3-Butanediol <=> (S)-Acetoin. meso-2,3-Butanediol + NAD+ <=> (S)-Acetoin + NADH + H+ (R10504, EC 1.1.1.-). Catalysed by (R,R)-butanediol dehydrogenase / meso-butanediol dehydrogenase / diacetyl reductase: CT43_CH0598.
